One subsystem of Lactobacillus odoratitofui DSM 19909 = JCM 15043 (Tjmoutinho/Lactobacillus), a genome-scale metabolic model of Secundilactobacillus odoratitofui DSM 19909 = JCM 15043: 4 reactions and 6 genes.
The model file names no subsystems; reactions are grouped by the subsystem or pathway that their identifiers have in BiGG, VMH, KEGG or MetaCyc, so a group may be only a fragment of its pathway.

- dTDPglucose => H2O + dTDP-4-oxo-6-deoxy-D-glucose in the cytosol. dTDPglucose 4,6-hydro-lyase (EC 4.2.1.46), encoded by 1423776_._3_._peg_._2569 or 1423776_._3_._peg_._2570.
- H2O + Inositol 3-phosphate => Phosphate + L-Inositol in the cytosol. 1D-myo-Inositol 3-phosphate phosphohydrolase (EC 3.1.3.25), encoded by 1423776_._3_._peg_._2413.
- ATP + Streptomycin <=> ADP + Streptomycin 6-phosphate in the cytosol. ATP:streptomycin 6-phosphotransferase (EC 2.7.1.72), encoded by 1423776_._3_._peg_._2112 or 1423776_._3_._peg_._825.
- ATP + D-Glucose <=> ADP + H+ + D-glucose-6-phosphate in the cytosol. ATP:D-glucose 6-phosphotransferase (EC 2.7.1.1, 2.7.1.2), encoded by 1423776_._3_._peg_._1173.

Subsystem: Streptomycin biosynthesis